A KEGG organism pathway
Organism: Gordonia sp. YC-JH1 (Prokaryotes > Bacteria > Actinomycetota > Gordonia)
Projected from a reference pathway through KEGG orthologs, so not all of it need apply to this organism.

[Reaction sequence 1]
Step 1: Decaprenol phosphate + UDP-N-acetyl-D-glucosamine => GlcNAc-pyrophosphoryldecaprenol. UDP-N-acetyl-D-glucosamine + Decaprenol phosphate <=> UMP + GlcNAc-pyrophosphoryldecaprenol (R12075, EC 2.7.8.35). Catalysed by UDP-GlcNAc:undecaprenyl-phosphate/decaprenyl-phosphate GlcNAc-1-phosphate transferase: CXX93_15430.
Step 2: GlcNAc-pyrophosphoryldecaprenol + dTDP-L-rhamnose => Rhamnosyl-N-acetyl-glucosaminyl-decaprenyl diphosphate. dTDP-L-rhamnose + GlcNAc-pyrophosphoryldecaprenol <=> dTDP + Rhamnosyl-N-acetyl-glucosaminyl-decaprenyl diphosphate (R12077, EC 2.4.1.289). Catalysed by N-acetylglucosaminyl-diphospho-decaprenol L-rhamnosyltransferase: CXX93_15675.
Step 3: Rhamnosyl-N-acetyl-glucosaminyl-decaprenyl diphosphate + UDP-alpha-D-galactofuranose => Glycolipid 3. UDP-alpha-D-galactofuranose + Rhamnosyl-N-acetyl-glucosaminyl-decaprenyl diphosphate <=> UDP + Glycolipid 3 (R12078, EC 2.4.1.287). Catalysed by rhamnopyranosyl-N-acetylglucosaminyl-diphospho-decaprenol beta-1,3/1,4-galactofuranosyltransferase: CXX93_01985.
Step 4: Glycolipid 3 => Glycolipid 4. UDP-alpha-D-galactofuranose + Glycolipid 3 <=> UDP + Glycolipid 4 (R12079, EC 2.4.1.287). Catalysed by rhamnopyranosyl-N-acetylglucosaminyl-diphospho-decaprenol beta-1,3/1,4-galactofuranosyltransferase: CXX93_01985.
Step 5: Glycolipid 4 => Glycolipid 5. UDP-alpha-D-galactofuranose + Glycolipid 4 <=> UDP + Glycolipid 5 (R12080, EC 2.4.1.288). Catalysed by galactofuranosylgalactofuranosylrhamnosyl-N-acetylglucosaminyl-diphospho-decaprenol beta-1,5/1,6-galactofuranosyltransferase: CXX93_02165, CXX93_08895.

[Further reactions]
* AGP + Trehalose monomycolate => mAGP. Trehalose monomycolate + AGP <=> alpha,alpha-Trehalose + mAGP (R13278, EC 2.3.1.-). Catalysed by diacylglycerol O-acyltransferase / trehalose O-mycolyltransferase / mycolyltransferase Ag85: CXX93_02140, CXX93_02145, CXX93_03730, CXX93_10500, CXX93_13320, CXX93_18710.

[Other genes on the map]
* CXX93_02025: arabinofuranosyltransferase [K13686; EC 2.4.2.46]
* CXX93_02150: hypothetical protein [K13687; EC 2.4.2.-]
* CXX93_13435: DUF2029 domain-containing protein [K16647; EC 2.4.2.47]
* CXX93_02060: arabinosyltransferase [K11385; EC 2.4.2.-]
* CXX93_02065: arabinosyltransferase [K11386; EC 2.4.2.-]
* CXX93_12290: arabinosyltransferase [K11386; EC 2.4.2.-]
* CXX93_01195: DUF3367 domain-containing protein [K16648; EC 2.4.2.-]
* CXX93_15685: LytR family transcriptional regulator [K27775]

This pathway is Arabinogalactan biosynthesis - Mycobacterium - Gordonia sp. YC-JH1.
KEGG pathway goc00572
Class: Metabolism > Glycan biosynthesis and metabolism

[Modules complete in this genome]
* Galactofuranan biosynthesis, decaprenyl phosphate + UDP-GlcNAc (+ dTDP-Rha/UDP-Galf) => GL-5 (M00888)
